One subsystem of Gut microbiome atlas model msp_0381, a genome-scale metabolic model of Alistipes senegalensis (metagenomic species pangenome msp_0381): 11 reactions.
The model file names no subsystems; reactions are grouped by the subsystem or pathway that their identifiers have in BiGG, VMH, KEGG or MetaCyc, so a group may be only a fragment of its pathway.

1. 3-Carboxy-3-hydroxy-4-methylpentanoate 3-methyl-2-oxobutanoate-lyase, EC 2.3.3.13, 4.1.3.12
   H2O + Acetyl-CoA + 3-Methyl-2-oxobutanoate -> CoA + H+ + 2-Isopropylmalate  (cytosol)

2. 2-Isopropylmalate hydro-lyase, EC 4.2.1.33
   2-Isopropylmalate <-> H2O + 2-Isopropylmaleate  (cytosol)

3. 3-Isopropylmalate hydro-lyase, EC 4.2.1.33
   3-Isopropylmalate <-> H2O + 2-Isopropylmaleate  (cytosol)

4. (R)-2,3-Dihydroxy-3-methylbutanoate:NADP+ oxidoreductase, EC 1.1.1.86
   NADPH + H+ + 2-Oxo-3-hydroxyisovalerate -> NADP + 2,3-Dihydroxy-isovalerate  (cytosol)

5. rxn05109, EC 2.3.3.-, 2.3.1.182
   H2O + Pyruvate + Acetyl-CoA -> CoA + H+ + D-Citramalate  (cytosol)

6. (R)-2-Methylmalate hydro-lyase, EC 4.2.1.35
   D-Citramalate <-> H2O + Citraconate  (cytosol)

7. rxn02751
   H2O + Citraconate <-> D-erythro-3-Methylmalate  (cytosol)

8. 2-aceto-2-hydroxybutanoate synthase, EC 4.1.3.18
   Pyruvate + H+ + 2-Oxobutyrate -> CO2 + 2-Aceto-2-hydroxybutanoate  (cytosol)

9. (S)-2-Aceto-2-hydroxybutanoate:NADP+ oxidoreductase (isomerizing), EC 1.1.1.86, 5.4.99.3
   2-Aceto-2-hydroxybutanoate <-> (R)-3-Hydroxy-3-methyl-2-oxopentanoate  (cytosol)

10. (R)-2,3-Dihydroxy-3-methylpentanoate:NADP+ oxidoreductase, EC 1.1.1.86
   NADPH + H+ + (R)-3-Hydroxy-3-methyl-2-oxopentanoate -> NADP + 2,3-Dihydroxy-3-methylvalerate  (cytosol)

11. (R)-2,3-Dihydroxy-3-methylpentanoate hydro-lyase, EC 4.2.1.9
   2,3-Dihydroxy-3-methylvalerate -> H2O + 3MOP  (cytosol)

Subsystem: Valine, leucine and isoleucine biosynthesis